A KEGG organism pathway
Organism: Anoxybacillus sp. B2M1 (Prokaryotes > Bacteria > Bacilli > Anoxybacillus)
The steps and any description are KEGG's general ones. This genome's genes are matched to them by orthology.

Reaction sequence 1
(1) L-Aspartate => 4-Phospho-L-aspartate. ATP + L-Aspartate <=> ADP + 4-Phospho-L-aspartate (R00480, EC 2.7.2.4). Catalysed by aspartate kinase: GFC28_1179, GFC28_2891, GFC28_3471.
(2) 4-Phospho-L-aspartate => L-Aspartate 4-semialdehyde. L-Aspartate 4-semialdehyde + Orthophosphate + NADP+ <=> 4-Phospho-L-aspartate + NADPH + H+ (R02291, EC 1.2.1.11). Catalysed by aspartate-semialdehyde dehydrogenase: asd (GFC28_1180).
(3) L-Aspartate 4-semialdehyde <=> L-Homoserine. L-Homoserine + NAD+ <=> L-Aspartate 4-semialdehyde + NADH + H+ (R01773, EC 1.1.1.3). Catalysed by homoserine dehydrogenase: GFC28_3206. Alternatively: L-Homoserine + NADP+ <=> L-Aspartate 4-semialdehyde + NADPH + H+ (R01775, EC 1.1.1.3). Catalysed by homoserine dehydrogenase: GFC28_3206.
(4) L-Homoserine => O-Phospho-L-homoserine. ATP + L-Homoserine <=> ADP + O-Phospho-L-homoserine (R01771, EC 2.7.1.39). Catalysed by homoserine kinase: thrB (GFC28_3208).
(5) O-Phospho-L-homoserine => L-Threonine. O-Phospho-L-homoserine + H2O <=> L-Threonine + Orthophosphate (R01466, EC 4.2.3.1). Catalysed by threonine synthase: thrC (GFC28_3207).

Reaction sequence 2
(1) Glycine + Lipoylprotein <=> [Protein]-S8-aminomethyldihydrolipoyllysine + CO2 (R03425, EC 1.4.4.2). Catalysed by glycine cleavage system P protein (glycine dehydrogenase) subunit 1: GFC28_3747; glycine cleavage system P protein (glycine dehydrogenase) subunit 2: GFC28_3748.
(2) [Protein]-S8-aminomethyldihydrolipoyllysine + Tetrahydrofolate <=> Dihydrolipoylprotein + 5,10-Methylenetetrahydrofolate + Ammonia (R04125, EC 2.1.2.10). Catalysed by glycine cleavage system T protein (aminomethyltransferase): gcvT (GFC28_3746).
(3) Dihydrolipoylprotein => Lipoylprotein. Dihydrolipoylprotein + NAD+ <=> Lipoylprotein + NADH + H+ (R03815, EC 1.8.1.4). Catalysed by dihydrolipoyl dehydrogenase: lpdA (GFC28_1387), lpdA (GFC28_1611), lpdA (GFC28_3797), lpdA (GFC28_432).
(4) From the substrate of step 2: Glycine + Tetrahydrofolate => Ammonia + 5,10-Methylenetetrahydrofolate. Glycine + Tetrahydrofolate + NAD+ <=> 5,10-Methylenetetrahydrofolate + Ammonia + CO2 + NADH + H+ (R01221, EC 1.4.1.27). Catalysed by glycine cleavage system P protein (glycine dehydrogenase) subunit 1: GFC28_3747; glycine cleavage system P protein (glycine dehydrogenase) subunit 2: GFC28_3748; dihydrolipoyl dehydrogenase: lpdA; glycine cleavage system T protein (aminomethyltransferase): gcvT; glycine cleavage system H protein: gcvH (GFC28_3158).

Reaction sequence 3 (genes listed for only part of it)
(1) 3-Phospho-D-glycerate <=> 3-Phosphonooxypyruvate. 3-Phospho-D-glycerate + NAD+ <=> 3-Phosphonooxypyruvate + NADH + H+ (R01513, EC 1.1.1.95). Catalysed by D-3-phosphoglycerate dehydrogenase / 2-oxoglutarate reductase: serA (GFC28_99).
(2) 3-Phosphonooxypyruvate <=> O-Phospho-L-serine. O-Phospho-L-serine + 2-Oxoglutarate <=> 3-Phosphonooxypyruvate + L-Glutamate (R04173, EC 2.6.1.52). Catalysed by phosphoserine aminotransferase: serC (GFC28_1910).
(3) O-Phospho-L-serine => L-Serine. Reaction R00582. No gene is listed for this step.

Further reactions
  Glycine <=> L-Serine. 5,10-Methylenetetrahydrofolate + Glycine + H2O <=> Tetrahydrofolate + L-Serine (R00945, EC 2.1.2.1). Catalysed by glycine hydroxymethyltransferase: GFC28_2815.
  L-Serine => Pyruvate. L-Serine <=> Pyruvate + Ammonia (R00220, EC 4.3.1.17, 4.3.1.19). Catalysed by L-serine dehydratase: sdaAA (GFC28_1272), sdaAB (GFC28_1273); threonine dehydratase: ilvA (GFC28_610), ilvA (GFC28_849).
  L-Cystathionine <=> L-Cysteine. L-Cystathionine + H2O <=> L-Cysteine + Ammonia + 2-Oxobutanoate (R01001, EC 4.4.1.1). Catalysed by cystathionine gamma-lyase / homocysteine desulfhydrase: GFC28_3612.
  Aminoacetone => Methylglyoxal. Aminoacetone + H2O + Oxygen <=> Methylglyoxal + Ammonia + Hydrogen peroxide (R02529, EC 1.4.3.4). Catalysed by monoamine oxidase: GFC28_550.
  L-Threonine => 2-Oxobutanoate. L-Threonine <=> 2-Oxobutanoate + Ammonia (R00996, EC 4.3.1.19). Catalysed by threonine dehydratase: ilvA.
  D-Serine <=> Pyruvate. D-Serine <=> Pyruvate + Ammonia (R00221, EC 4.3.1.18). Catalysed by D-serine dehydratase: dsdA (GFC28_2156).
  L-Serine => Phosphatidylserine. CDP-diacylglycerol + L-Serine <=> CMP + Phosphatidylserine (R01800, EC 2.7.8.8). Catalysed by CDP-diacylglycerol---serine O-phosphatidyltransferase: pssA (GFC28_3636).
  L-Serine => L-Tryptophan. L-Serine + Indoleglycerol phosphate <=> L-Tryptophan + D-Glyceraldehyde 3-phosphate + H2O (R02722, EC 4.2.1.20). Catalysed by tryptophan synthase alpha chain: trpA (GFC28_154); tryptophan synthase beta chain: trpB (GFC28_153).
  D-Glycerate => 2-Phospho-D-glycerate. D-Glycerate + ATP <=> 2-Phospho-D-glycerate + ADP (R08572, EC 2.7.1.165). Catalysed by glycerate 2-kinase: GFC28_2731.
  2-Phospho-D-glycerate <=> 3-Phospho-D-glycerate (R01518, EC 5.4.2.11, 5.4.2.12). Catalysed by 2,3-bisphosphoglycerate-dependent phosphoglycerate mutase: GFC28_23; 2,3-bisphosphoglycerate-independent phosphoglycerate mutase: gpmI (GFC28_3092).

This pathway is Glycine, serine and threonine metabolism - Anoxybacillus sp. B2M1.
KEGG pathway anm00260
Class: Metabolism > Amino acid metabolism

Serine is derived from 3-phospho-D-glycerate, an intermediate of glycolysis, and glycine is derived from serine. Threonine is an essential amino acid, which animals cannot synthesize. In bacteria and plants, threonine is derived from aspartate.

Modules complete in this genome
  Threonine biosynthesis, aspartate => homoserine => threonine (M00018)
  Glycine cleavage system (M00621)
